A KEGG organism pathway
Organism: Klebsiella michiganensis HKOPL1 (Prokaryotes > Bacteria > Enterobacteria > Klebsiella)
Derived from the reference map by orthology, which does not show that the pathway is active here.

Reactions:
Phosphonoacetaldehyde => Acetaldehyde. Phosphonoacetaldehyde + H2O <=> Acetaldehyde + Orthophosphate (R00747, EC 3.11.1.1). Catalysed by phosphonoacetaldehyde hydrolase: J415_03365.
Methylphosphonate => alpha-D-Ribose 1-methylphosphonate 5-triphosphate. ATP + Methylphosphonate <=> alpha-D-Ribose 1-methylphosphonate 5-triphosphate + Adenine (R10185, EC 2.7.8.37). Catalysed by alpha-D-ribose 1-methylphosphonate 5-triphosphate synthase subunit PhnL: J415_01200; alpha-D-ribose 1-methylphosphonate 5-triphosphate synthase subunit PhnI: J415_01185; alpha-D-ribose 1-methylphosphonate 5-triphosphate synthase subunit PhnH: phnH (J415_01180); alpha-D-ribose 1-methylphosphonate 5-triphosphate synthase subunit PhnG: J415_01175.
alpha-D-Ribose 1-methylphosphonate 5-triphosphate => alpha-D-Ribose 1-methylphosphonate 5-phosphate. alpha-D-Ribose 1-methylphosphonate 5-triphosphate + H2O <=> alpha-D-Ribose 1-methylphosphonate 5-phosphate + Diphosphate (R10186, EC 3.6.1.63). Catalysed by alpha-D-ribose 1-methylphosphonate 5-triphosphate diphosphatase: J415_01205.
alpha-D-Ribose 1-methylphosphonate 5-phosphate => Methane + alpha-D-Ribose 1,2-cyclic phosphate 5-phosphate. alpha-D-Ribose 1-methylphosphonate 5-phosphate + S-Adenosyl-L-methionine + Reduced acceptor <=> alpha-D-Ribose 1,2-cyclic phosphate 5-phosphate + Methane + L-Methionine + 5'-Deoxyadenosine + Acceptor (R10204, EC 4.7.1.1). Catalysed by alpha-D-ribose 1-methylphosphonate 5-phosphate C-P lyase: J415_01190.
alpha-D-Ribose 1,2-cyclic phosphate 5-phosphate => D-Ribose 1,5-bisphosphate. alpha-D-Ribose 1,2-cyclic phosphate 5-phosphate + H2O <=> D-Ribose 1,5-bisphosphate (R10205, EC 3.1.4.55). Catalysed by phosphoribosyl 1,2-cyclic phosphate phosphodiesterase: phnP (J415_01215).
2-Aminoethylphosphonate => Phosphonoacetaldehyde. 2-Aminoethylphosphonate + Pyruvate <=> Phosphonoacetaldehyde + L-Alanine (R04152, EC 2.6.1.37). Catalysed by 2-aminoethylphosphonate-pyruvate transaminase: J415_03370.

Name of this pathway: Phosphonate and phosphinate metabolism - Klebsiella michiganensis HKOPL1
KEGG pathway koy00440
Class: Metabolism > Metabolism of other amino acids
